One subsystem of Lactobacillus delbrueckii subsp. bulgaricus strain Vib44 (Tjmoutinho/Lactobacillus), a genome-scale metabolic model of Lactobacillus delbrueckii subsp. bulgaricus: 6 reactions and 3 genes.
The model file names no subsystems; reactions are grouped by the subsystem or pathway that their identifiers have in BiGG, VMH, KEGG or MetaCyc, so a group may be only a fragment of its pathway.

1. chenodeoxycholoyltaurine amidohydrolase, EC 3.5.1.24, 3.5.1.74
   H2O + Taurochenodeoxycholate ⇌ Taurine + Chenodiol  (cytosol)
   Genes: 1585_._11_._peg_._176 or 1585_._11_._peg_._417

2. Taurocholate amidohydrolase, EC 3.5.1.24
   H2O + Taurocholate ⇌ Taurine + Cholate  (cytosol)
   Genes: 1585_._11_._peg_._176 or 1585_._11_._peg_._417

3. Glycocholate amidohydrolase, EC 3.5.1.24
   H2O + Glycocholate ⇌ Glycine + Cholate  (cytosol)
   Genes: 1585_._11_._peg_._176 or 1585_._11_._peg_._417

4. Glycochenodeoxycholate amidohydrolase, EC 3.5.1.24
   H2O + Glycochenodeoxycholate ⇌ Glycine + Chenodiol  (cytosol)
   Genes: 1585_._11_._peg_._176 or 1585_._11_._peg_._417

5. 3alpha,7alpha,12alpha-trihydroxy-5beta-cholanoyl-CoA:propanoyl-CoA C-acyltransferase, EC 2.3.1.176
   Propionyl-CoA + Choloyl-CoA ⇌ CoA + 3alpha,7alpha,12alpha-Trihydroxy-5beta-24-oxocholestanoyl-CoA  (cytosol)
   Genes: 1585_._11_._peg_._850

6. Propanoyl-CoA:acetyl-CoA C-acyltransferase, EC 2.3.1.176
   Propionyl-CoA + Chenodeoxycholoyl-CoA ⇌ CoA + 3alpha,7alpha-Dihydroxy-5beta-24-oxocholestanoyl-CoA  (cytosol)
   Genes: 1585_._11_._peg_._850

Subsystem: Primary bile acid biosynthesis